KBase model GCF_000226295.1: Reactions with no subsystem (part 1 of 2)
Organism: Chloracidobacterium thermophilum B
218 reactions and 167 genes.

reaction | equation | compartment | EC | gene rule | PMID
FACOAL160(ISO) | ATP + CoA + fa6 => PPi + AMP + fa6coa | cytosol | 6.2.1.3 | CABTHER_RS01200 and CABTHER_RS07245 and CABTHER_RS12415 and CABTHER_RS02010 and CABTHER_RS12400 and CABTHER_RS00495 and CABTHER_RS14940 | -
isohexadecanoyl-1-acylglycerol-3-phosphate O-acyltransferase | fa6coa + 1-isohexadecanoyl-sn-glycerol 3-phosphate => CoA + H+ + 1,2-diisohexadecanoyl-sn-glycerol 3-phosphate | cytosol | 2.3.1.51 | CABTHER_RS05380 and CABTHER_RS11015 and CABTHER_RS15670 and CABTHER_RS06045 and CABTHER_RS04730 and CABTHER_RS00510 | -
isohexadecanoyl-phosphatidate cytidylyltransferase | CTP + 1,2-diisohexadecanoyl-sn-glycerol 3-phosphate <=> PPi + H+ + CDP-1,2-diisohexadecanoylglycerol | cytosol | 2.7.7.41 | CABTHER_RS07150 | -
isohexadecanoyl-CDPdiacylglycerol-serine O-phosphatidyltransferase | L-Serine + CDP-1,2-diisohexadecanoylglycerol => CMP + 2 H+ + Diisohexadecanoylphosphatidylserine | cytosol | 2.7.8.8 | CABTHER_RS01985 | -
isohexadecanoyl-phosphatidylserine decarboxylase | 2 H+ + Diisohexadecanoylphosphatidylserine <=> CO2 + Diisohexadecanoylphosphatidylethanolamine | cytosol | 4.1.1.65 | CABTHER_RS01990 | -
isohexadecanoyl-CDPdiacylglycerol:sn-glycerol-3-phosphate 3-phosphatidyltransferase | Glycerol-3-phosphate + CDP-1,2-diisohexadecanoylglycerol <=> CMP + Diisohexadecanoylphosphatidylglycerophosphate | cytosol | 2.7.8.5 | CABTHER_RS00365 and CABTHER_RS15855 | -
isohexadecanoyl-Phosphatidylglycerophosphate phosphohydrolase | H2O + Diisohexadecanoylphosphatidylglycerophosphate => Phosphate + H+ + Diisohexadecanoylphosphatidylglycerol | cytosol | 3.1.3.27 | CABTHER_RS06490 | -
isohexadecanoyl-cardiolipin synthase | 2 Diisohexadecanoylphosphatidylglycerol <=> Glycerol + Isohexadecanoylcardiolipin (B. subtilis) | cytosol | - | CABTHER_RS11065 | -
stearoyl-cardiolipin synthase | 2 Phosphatidylglycerol dioctadecanoyl <=> Glycerol + Stearoylcardiolipin (B. subtilis) | cytosol | - | CABTHER_RS11065 | -
isoheptadecanoyl-cardiolipin synthase | 2 Diisoheptadecanoylphosphatidylglycerol <=> Glycerol + Isoheptadecanoylcardiolipin (B. subtilis) | cytosol | - | CABTHER_RS11065 | -
anteisoheptadecanoyl-cardiolipin synthase | 2 Dianteisoheptadecanoylphosphatidylglycerol <=> Glycerol + Anteisoheptadecanoylcardiolipin (B. subtilis) | cytosol | - | CABTHER_RS11065 | -
myristoyl-cardiolipin synthase | 2 Phosphatidylglycerol ditetradecanoyl <=> Glycerol + Myristoylcardiolipin (B. subtilis) | cytosol | - | CABTHER_RS11065 | -
isopentadecanoyl-cardiolipin synthase | 2 Diisopentadecanoylphosphatidylglycerol <=> Glycerol + Isopentadecanoylcardiolipin (B. subtilis) | cytosol | - | CABTHER_RS11065 | -
palmitoyl-cardiolipin synthase | 2 Phosphatidylglycerol dihexadecanoyl <=> Glycerol + Palmitoylcardiolipin (B. subtilis) | cytosol | - | CABTHER_RS11065 | -
isotetradecanoyl-cardiolipin synthase | 2 Diisotetradecanoylphosphatidylglycerol <=> Glycerol + Isotetradecanoylcardiolipin (B. subtilis) | cytosol | - | CABTHER_RS11065 | -
anteisopentadecanoyl-cardiolipin synthase | 2 Dianteisopentadecanoylphosphatidylglycerol <=> Glycerol + Anteisopentadecanoylcardiolipin (B. subtilis) | cytosol | - | CABTHER_RS11065 | -
GramNegativeBiomass auto biomass | 35.5403 H2O + 40.1102 ATP + 0.00309647 NAD + 0.00309647 NADP + 0.00309647 CoA + 0.00309647 FAD + 0.00309647 Pyridoxal phosphate + 0.00309647 S-Adenosyl-L-methionine + 0.219088 L-Glutamate + 0.00309647 Heme + 0.00309647 Mn2+ + 0.50987 Glycine + 0.00309647 Zn2+ + 0.427934 L-Alanine + 0.135407 GTP + 0.285438 L-Lysine + 0.200831 L-Aspartate + 0.00309647 GSH + 0.00309647 Sulfate + 0.246697 L-Arginine + 0.0841036 CTP + 0.219088 L-Glutamine + 0.179456 L-Serine + 0.00309647 TPP + 0.00309647 Cu2+ + 0.127801 L-Methionine + 0.0908319 UTP + 0.00309647 Ca2+ + 0.0472019 L-Tryptophan + 0.154519 L-Phenylalanine + 0.120677 L-Tyrosine + 0.0761465 L-Cysteine + 0.00309647 Tetrahydrofolate + 0.00309647 Cl- + 0.375389 L-Leucine + 0.0123986 dATP + 0.00309647 Putrescine + 0.0792636 L-Histidine + 0.184355 L-Proline + 0.200831 L-Asparagine + 0.00309647 Co2+ + 0.352233 L-Valine + 0.211073 L-Threonine + 0.00309647 Calomide + 0.00309647 10-Formyltetrahydrofolate + 0.00309647 K+ + 0.00309647 Riboflavin + 0.019639 dGTP + 0.00309647 Mg + 0.00309647 Spermidine + 0.241799 L-Isoleucine + 0.00309647 5-Methyltetrahydrofolate + 0.019639 dCTP + 0.0123986 TTP + 0.00309647 Siroheme + 0.0250106 Bactoprenyl diphosphate + 0.00309647 Fe2+ + 0.00309647 fe3 + 0.00309647 ACP + 0.00309647 2-Demethylmenaquinone 8 + 0.0250106 core oligosaccharide lipid A + 0.00309647 Menaquinone 8 + 0.010648 phosphatidylethanolamine dioctadecanoyl + 0.010648 Phosphatidylglycerol dioctadecanoyl + 0.00309647 Ubiquinone-8 + 0.0250106 Peptidoglycan polymer (n subunits) + 0.010648 Diisoheptadecanoylphosphatidylethanolamine + 0.010648 Dianteisoheptadecanoylphosphatidylethanolamine + 0.010648 Diisoheptadecanoylphosphatidylglycerol + 0.010648 Dianteisoheptadecanoylphosphatidylglycerol + 0.010648 Stearoylcardiolipin (B. subtilis) + 0.010648 Isoheptadecanoylcardiolipin (B. subtilis) + 0.010648 Anteisoheptadecanoylcardiolipin (B. subtilis) + Protein biosynthesis + DNA replication + RNA transcription => 40 ADP + 39.9969 Phosphate + 0.484593 PPi + 40 H+ + 0.00309647 Dimethylbenzimidazole + 0.00309647 Cobinamide + Biomass + 0.00309647 apo-ACP + 0.0250106 Peptidoglycan polymer (n-1 subunits) | cytosol | - | - | -
Teichoic acid (glucose substituted) export | Prenol-45n teichoic acid-glucose substituted + Peptidoglycan polymer (n-1 subunits) <=> H+ + Undecaprenylphosphate + glycerol teichoic acid (n=45), linked, glucose substituted | cytosol | 3.6.3.40 | CABTHER_RS03980 and CABTHER_RS07895 | -
Teichoic acid (unsubstituted) export | Prenol-45n teichoic acid + Peptidoglycan polymer (n-1 subunits) <=> H+ + Undecaprenylphosphate + glycerol teichoic acid (n=45), linked, unsubstituted | cytosol | 3.6.3.40 | CABTHER_RS03980 and CABTHER_RS07895 | -
Teichoic acid (D-alanine substituted) export | Prenol-45n teichoic acid-alanine substituted + Peptidoglycan polymer (n-1 subunits) <=> H+ + Undecaprenylphosphate + glycerol teichoic acid (n=45), linked, D-ala substituted | cytosol | 3.6.3.40 | CABTHER_RS03980 and CABTHER_RS07895 | -
Peptidoglycan subunit synthesis | Undecaprenyl-diphospho-N-acetylmuramoyl--N-acetylglucosamine-L-ala-D-glu-meso-2-6-diaminopimeloyl-D-ala-D-ala + Peptidoglycan polymer (n-1 subunits) <=> Bactoprenyl diphosphate + Peptidoglycan polymer (n subunits) | cytosol | - | CABTHER_RS03460 and CABTHER_RS06580 | -
isohexadecanoyl-Diacylglycerol kinase | ATP + 1,2-Diisohexadecanoyl-sn-glycerol <=> ADP + 1,2-diisohexadecanoyl-sn-glycerol 3-phosphate | cytosol | 2.7.1.107 | CABTHER_RS05960 | -
isohexadecanoyl-glycerol-3-phosphate O-acyltransferase | Glycerol-3-phosphate + fa6coa => CoA + 1-isohexadecanoyl-sn-glycerol 3-phosphate | cytosol | 2.3.1.15 | CABTHER_RS11440 | -
14-methyl-pentadecanoyl-ACP:[acyl-carrier-protein] transferase | CoA + 2 H+ + 14-methyl-pentadecanoyl-ACP <=> fa6coa + ACP | cytosol | 2.3.1.0 | CABTHER_RS09765 | -
[Acyl-carrier-protein] acetyltransferase | CoA + Myristoyl-ACP <=> Myristoyl-CoA + ACP | cytosol | - | CABTHER_RS09765 | -
myristoyl-glycerol-3-phosphate O-acyltransferase | Glycerol-3-phosphate + Myristoyl-CoA => CoA + 1-tetradecanoyl-sn-glycerol 3-phosphate | cytosol | 2.3.1.15 | CABTHER_RS11440 | -
myristoyl-1-acylglycerol-3-phosphate O-acyltransferase | H+ + Myristoyl-CoA + 1-tetradecanoyl-sn-glycerol 3-phosphate => CoA + 1,2-ditetradecanoyl-sn-glycerol 3-phosphate | cytosol | 2.3.1.51 | CABTHER_RS05380 and CABTHER_RS11015 and CABTHER_RS15670 and CABTHER_RS06045 and CABTHER_RS04730 and CABTHER_RS00510 | -
stearyl-ACP:[acyl-carrier-protein] transferase | CoA + H+ + Octodecanoyl-ACP <=> strcoa + ACP | cytosol | 2.3.1.3 | CABTHER_RS09765 | -
stearoyl-1-acylglycerol-3-phosphate O-acyltransferase | H+ + strcoa + 1-octadecanoyl-sn-glycerol 3-phosphate => CoA + 1,2-dioctadecanoyl-sn-glycerol 3-phosphate | cytosol | 2.3.1.51 | CABTHER_RS05380 and CABTHER_RS11015 and CABTHER_RS15670 and CABTHER_RS06045 and CABTHER_RS04730 and CABTHER_RS00510 | -
13-methyl-tetra-decanoyl-ACP:[acyl-carrier-protein] transferase | CoA + 2 H+ + 13-methyl-tetra-decanoyl-ACP <=> fa3coa + ACP | cytosol | 2.3.1.0 | CABTHER_RS09765 | -
isopentadecanoyl-glycerol-3-phosphate O-acyltransferase | Glycerol-3-phosphate + fa3coa => CoA + 1-isopentadecanoyl-sn-glycerol 3-phosphate | cytosol | 2.3.1.15 | CABTHER_RS11440 | -
isopentadecanoyl-1-acylglycerol-3-phosphate O-acyltransferase | fa3coa + 1-isopentadecanoyl-sn-glycerol 3-phosphate => CoA + H+ + 1,2-diisopentadecanoyl-sn-glycerol 3-phosphate | cytosol | 2.3.1.51 | CABTHER_RS05380 and CABTHER_RS11015 and CABTHER_RS15670 and CABTHER_RS06045 and CABTHER_RS04730 and CABTHER_RS00510 | -
isopentadecanoyl-Diacylglycerol kinase | ATP + 1,2-Diisopentadecanoyl-sn-glycerol <=> ADP + 1,2-diisopentadecanoyl-sn-glycerol 3-phosphate | cytosol | 2.7.1.107 | CABTHER_RS05960 | -
isopentadecanoyl-phosphatidate cytidylyltransferase | CTP + 1,2-diisopentadecanoyl-sn-glycerol 3-phosphate <=> PPi + H+ + CDP-1,2-diisopentadecanoylglycerol | cytosol | 2.7.7.41 | CABTHER_RS07150 | -
isopentadecanoyl-CDPdiacylglycerol:sn-glycerol-3-phosphate 3-phosphatidyltransferase | Glycerol-3-phosphate + CDP-1,2-diisopentadecanoylglycerol <=> CMP + Diisopentadecanoylphosphatidylglycerophosphate | cytosol | 2.7.8.5 | CABTHER_RS00365 and CABTHER_RS15855 | -
isopentadecanoyl-Phosphatidylglycerophosphate phosphohydrolase | H2O + Diisopentadecanoylphosphatidylglycerophosphate => Phosphate + H+ + Diisopentadecanoylphosphatidylglycerol | cytosol | 3.1.3.27 | CABTHER_RS06490 | -
isopentadecanoyl-CDPdiacylglycerol-serine O-phosphatidyltransferase | L-Serine + CDP-1,2-diisopentadecanoylglycerol => CMP + 2 H+ + Diisopentadecanoylphosphatidylserine | cytosol | 2.7.8.8 | CABTHER_RS01985 | -
isopentadecanoyl-phosphatidylserine decarboxylase | 2 H+ + Diisopentadecanoylphosphatidylserine <=> CO2 + Diisopentadecanoylphosphatidylethanolamine | cytosol | 4.1.1.65 | CABTHER_RS01990 | -
2-methylbutanoyl-CoA:[acyl-carrier-protein] transferase | 2-Methylbutyryl-CoA + ACP <=> CoA + H+ + 2-methylbutyryl-ACP | cytosol | 2.3.1.0 | CABTHER_RS09765 | -
4-methyl-3-oxo-hexanoyl-ACP:malonyl-[acyl-carrier-protein] C-acyltransferase (decarboxylating) | Malonyl-acyl-carrierprotein- + 2-methylbutyryl-ACP => CO2 + ACP + 4-methyl-3-oxo-hexanoyl-ACP | cytosol | 2.3.1.0 | CABTHER_RS12405 and CABTHER_RS08025 and CABTHER_RS08975 and CABTHER_RS07700 | -
2-methylpropionyl-CoA:[acyl-carrier-protein] transferase | Isobutyryl-CoA + ACP <=> CoA + H+ + isobutyryl-ACP | cytosol | 2.3.1.0 | CABTHER_RS09765 | -
2-methylpropionyl-ACP:malonyl-[acyl-carrier-protein] C-acyltransferase (decarboxylating) | Malonyl-acyl-carrierprotein- + isobutyryl-ACP => CO2 + ACP + 4-methyl-3-oxo-pentanoyl-ACP | cytosol | 2.3.1.0 | CABTHER_RS12405 and CABTHER_RS08025 and CABTHER_RS08975 and CABTHER_RS07700 | -
14-methyl-hexa-decanoyl-ACP:[acyl-carrier-protein] transferase | CoA + 2 H+ + 14-methyl-hexa-decanoyl-ACP <=> fa12coa + ACP | cytosol | 2.3.1.0 | CABTHER_RS09765 | -
anteisoheptadecanoyl-1-acylglycerol-3-phosphate O-acyltransferase | fa12coa + 1-anteisoheptadecanoyl-sn-glycerol 3-phosphate => CoA + H+ + 1,2-dianteisoheptadecanoyl-sn-glycerol 3-phosphate | cytosol | 2.3.1.51 | CABTHER_RS05380 and CABTHER_RS11015 and CABTHER_RS15670 and CABTHER_RS06045 and CABTHER_RS04730 and CABTHER_RS00510 | -
anteisoheptadecanoyl-Diacylglycerol kinase | ATP + 1,2-Dianteisoheptadecanoyl-sn-glycerol <=> ADP + 1,2-dianteisoheptadecanoyl-sn-glycerol 3-phosphate | cytosol | 2.7.1.107 | CABTHER_RS05960 | -
anteisoheptadecanoyl-phosphatidate cytidylyltransferase | CTP + 1,2-dianteisoheptadecanoyl-sn-glycerol 3-phosphate <=> PPi + H+ + CDP-1,2-dianteisoheptadecanoylglycerol | cytosol | 2.7.7.41 | CABTHER_RS07150 | -
anteisoheptadecanoyl-CDPdiacylglycerol-serine O-phosphatidyltransferase | L-Serine + CDP-1,2-dianteisoheptadecanoylglycerol => CMP + 2 H+ + Dianteisoheptadecanoylphosphatidylserine | cytosol | 2.7.8.8 | CABTHER_RS01985 | -
anteisoheptadecanoyl-phosphatidylserine decarboxylase | 2 H+ + Dianteisoheptadecanoylphosphatidylserine <=> CO2 + Dianteisoheptadecanoylphosphatidylethanolamine | cytosol | 4.1.1.65 | CABTHER_RS01990 | -
anteisoheptadecanoyl-CDPdiacylglycerol:sn-glycerol-3-phosphate 3-phosphatidyltransferase | Glycerol-3-phosphate + CDP-1,2-dianteisoheptadecanoylglycerol <=> CMP + Dianteisoheptadecanoylphosphatidylglycerophosphate | cytosol | 2.7.8.5 | CABTHER_RS00365 and CABTHER_RS15855 | -
anteisoheptadecanoyl-Phosphatidylglycerophosphate phosphohydrolase | H2O + Dianteisoheptadecanoylphosphatidylglycerophosphate => Phosphate + H+ + Dianteisoheptadecanoylphosphatidylglycerol | cytosol | 3.1.3.27 | CABTHER_RS06490 | -
anteisoheptadecanoyl-glycerol-3-phosphate O-acyltransferase | Glycerol-3-phosphate + fa12coa => CoA + 1-anteisoheptadecanoyl-sn-glycerol 3-phosphate | cytosol | 2.3.1.15 | CABTHER_RS11440 | -
12-methyl-tetra-decanoyl-ACP:[acyl-carrier-protein] transferase | CoA + 2 H+ + 12-methyl-tetra-decanoyl-ACP <=> fa4coa + ACP | cytosol | 2.3.1.0 | CABTHER_RS09765 | -
anteisopentadecanoyl-glycerol-3-phosphate O-acyltransferase | Glycerol-3-phosphate + fa4coa => CoA + 1-anteisopentadecanoyl-sn-glycerol 3-phosphate | cytosol | 2.3.1.15 | CABTHER_RS11440 | -
anteisopentadecanoyl-1-acylglycerol-3-phosphate O-acyltransferase | fa4coa + 1-anteisopentadecanoyl-sn-glycerol 3-phosphate => CoA + H+ + 1,2-dianteisopentadecanoyl-sn-glycerol 3-phosphate | cytosol | 2.3.1.51 | CABTHER_RS05380 and CABTHER_RS11015 and CABTHER_RS15670 and CABTHER_RS06045 and CABTHER_RS04730 and CABTHER_RS00510 | -
anteisopentadecanoyl-phosphatidate cytidylyltransferase | CTP + 1,2-dianteisopentadecanoyl-sn-glycerol 3-phosphate <=> PPi + H+ + CDP-1,2-dianteisopentadecanoylglycerol | cytosol | 2.7.7.41 | CABTHER_RS07150 | -
anteisopentadecanoyl-CDPdiacylglycerol-serine O-phosphatidyltransferase | L-Serine + CDP-1,2-dianteisopentadecanoylglycerol => CMP + 2 H+ + Dianteisopentadecanoylphosphatidylserine | cytosol | 2.7.8.8 | CABTHER_RS01985 | -
anteisopentadecanoyl-phosphatidylserine decarboxylase | 2 H+ + Dianteisopentadecanoylphosphatidylserine <=> CO2 + Dianteisopentadecanoylphosphatidylethanolamine | cytosol | 4.1.1.65 | CABTHER_RS01990 | -
anteisopentadecanoyl-CDPdiacylglycerol:sn-glycerol-3-phosphate 3-phosphatidyltransferase | Glycerol-3-phosphate + CDP-1,2-dianteisopentadecanoylglycerol <=> CMP + Dianteisopentadecanoylphosphatidylglycerophosphate | cytosol | 2.7.8.5 | CABTHER_RS00365 and CABTHER_RS15855 | -
anteisopentadecanoyl-Phosphatidylglycerophosphate phosphohydrolase | H2O + Dianteisopentadecanoylphosphatidylglycerophosphate => Phosphate + H+ + Dianteisopentadecanoylphosphatidylglycerol | cytosol | 3.1.3.27 | CABTHER_RS06490 | -
anteisopentadecanoyl-Diacylglycerol kinase | ATP + 1,2-Dianteisopentadecanoyl-sn-glycerol <=> ADP + 1,2-dianteisopentadecanoyl-sn-glycerol 3-phosphate | cytosol | 2.7.1.107 | CABTHER_RS05960 | -
12-methyl-tridecanoyl-ACP:[acyl-carrier-protein] transferase | CoA + 2 H+ + 12-methyl-tridecanoyl-ACP <=> fa1coa + ACP | cytosol | 2.3.1.0 | CABTHER_RS09765 | -
isotetradecanoyl-1-acylglycerol-3-phosphate O-acyltransferase | fa1coa + 1-isotetradecanoyl-sn-glycerol 3-phosphate => CoA + H+ + 1,2-diisotetradecanoyl-sn-glycerol 3-phosphate | cytosol | 2.3.1.51 | CABTHER_RS05380 and CABTHER_RS11015 and CABTHER_RS15670 and CABTHER_RS06045 and CABTHER_RS04730 and CABTHER_RS00510 | -
isotetradecanoyl-phosphatidate cytidylyltransferase | CTP + 1,2-diisotetradecanoyl-sn-glycerol 3-phosphate <=> PPi + H+ + CDP-1,2-diisotetradecanoylglycerol | cytosol | 2.7.7.41 | CABTHER_RS07150 | -
isotetradecanoyl-CDPdiacylglycerol-serine O-phosphatidyltransferase | L-Serine + CDP-1,2-diisotetradecanoylglycerol => CMP + 2 H+ + Diisotetradecanoylphosphatidylserine | cytosol | 2.7.8.8 | CABTHER_RS01985 | -
isotetradecanoyl-phosphatidylserine decarboxylase | 2 H+ + Diisotetradecanoylphosphatidylserine <=> CO2 + Diisotetradecanoylphosphatidylethanolamine | cytosol | 4.1.1.65 | CABTHER_RS01990 | -
isotetradecanoyl-CDPdiacylglycerol:sn-glycerol-3-phosphate 3-phosphatidyltransferase | Glycerol-3-phosphate + CDP-1,2-diisotetradecanoylglycerol <=> CMP + Diisotetradecanoylphosphatidylglycerophosphate | cytosol | 2.7.8.5 | CABTHER_RS00365 and CABTHER_RS15855 | -
isotetradecanoyl-Phosphatidylglycerophosphate phosphohydrolase | H2O + Diisotetradecanoylphosphatidylglycerophosphate => Phosphate + H+ + Diisotetradecanoylphosphatidylglycerol | cytosol | 3.1.3.27 | CABTHER_RS06490 | -
isotetradecanoyl-Diacylglycerol kinase | ATP + 1,2-Diisotetradecanoyl-sn-glycerol <=> ADP + 1,2-diisotetradecanoyl-sn-glycerol 3-phosphate | cytosol | 2.7.1.107 | CABTHER_RS05960 | -
isotetradecanoyl-glycerol-3-phosphate O-acyltransferase | Glycerol-3-phosphate + fa1coa => CoA + 1-isotetradecanoyl-sn-glycerol 3-phosphate | cytosol | 2.3.1.15 | CABTHER_RS11440 | -
15-methyl-hexa-decanoyl-ACP:[acyl-carrier-protein] transferase | CoA + 2 H+ + 15-methyl-hexa-decanoyl-ACP <=> fa11coa + ACP | cytosol | 2.3.1.0 | CABTHER_RS09765 | -
isoheptadecanoyl-glycerol-3-phosphate O-acyltransferase | Glycerol-3-phosphate + fa11coa => CoA + 1-isoheptadecanoyl-sn-glycerol 3-phosphate | cytosol | 2.3.1.15 | CABTHER_RS11440 | -
isoheptadecanoyl-1-acylglycerol-3-phosphate O-acyltransferase | fa11coa + 1-isoheptadecanoyl-sn-glycerol 3-phosphate => CoA + H+ + 1,2-diisoheptadecanoyl-sn-glycerol 3-phosphate | cytosol | 2.3.1.51 | CABTHER_RS05380 and CABTHER_RS11015 and CABTHER_RS15670 and CABTHER_RS06045 and CABTHER_RS04730 and CABTHER_RS00510 | -
isoheptadecanoyl-Diacylglycerol kinase | ATP + 1,2-Diisoheptadecanoyl-sn-glycerol <=> ADP + 1,2-diisoheptadecanoyl-sn-glycerol 3-phosphate | cytosol | 2.7.1.107 | CABTHER_RS05960 | -
isoheptadecanoyl-phosphatidate cytidylyltransferase | CTP + 1,2-diisoheptadecanoyl-sn-glycerol 3-phosphate <=> PPi + H+ + CDP-1,2-diisoheptadecanoylglycerol | cytosol | 2.7.7.41 | CABTHER_RS07150 | -
isoheptadecanoyl-CDPdiacylglycerol-serine O-phosphatidyltransferase | L-Serine + CDP-1,2-diisoheptadecanoylglycerol => CMP + 2 H+ + Diisoheptadecanoylphosphatidylserine | cytosol | 2.7.8.8 | CABTHER_RS01985 | -
isoheptadecanoyl-phosphatidylserine decarboxylase | 2 H+ + Diisoheptadecanoylphosphatidylserine <=> CO2 + Diisoheptadecanoylphosphatidylethanolamine | cytosol | 4.1.1.65 | CABTHER_RS01990 | -
isoheptadecanoyl-CDPdiacylglycerol:sn-glycerol-3-phosphate 3-phosphatidyltransferase | Glycerol-3-phosphate + CDP-1,2-diisoheptadecanoylglycerol <=> CMP + Diisoheptadecanoylphosphatidylglycerophosphate | cytosol | 2.7.8.5 | CABTHER_RS00365 and CABTHER_RS15855 | -
isoheptadecanoyl-Phosphatidylglycerophosphate phosphohydrolase | H2O + Diisoheptadecanoylphosphatidylglycerophosphate => Phosphate + H+ + Diisoheptadecanoylphosphatidylglycerol | cytosol | 3.1.3.27 | CABTHER_RS06490 | -
3-methylbutanoyl-CoA:[acyl-carrier-protein] transferase | Isovaleryl-CoA + ACP <=> CoA + H+ + isovaleryl-ACP | cytosol | 2.3.1.0 | CABTHER_RS09765 | -
3-methylbutanoyl-ACP:malonyl-[acyl-carrier-protein] C-acyltransferase (decarboxylating) | Malonyl-acyl-carrierprotein- + isovaleryl-ACP => CO2 + ACP + 5-methyl-3-oxo-hexanoyl-ACP | cytosol | 2.3.1.0 | CABTHER_RS08975 and CABTHER_RS07700 and CABTHER_RS12405 and CABTHER_RS08025 | -
5-methyl-3-oxo-hexanoyl-ACP:NADP+ oxidoreductase | NADPH + H+ + 5-methyl-3-oxo-hexanoyl-ACP <=> NADP + 5-methyl-3-hydroxy-hexanoyl-ACP | cytosol | 1.1.1.0 | CABTHER_RS12890 and CABTHER_RS02275 and CABTHER_RS06035 and CABTHER_RS14465 and CABTHER_RS02735 and CABTHER_RS08240 and CABTHER_RS03965 | -
5-methyl-3-hydroxy-hexanoyl-ACP hydro-lyase | 5-methyl-3-hydroxy-hexanoyl-ACP => H2O + 5-methyl-trans-hex-2-enoyl-ACP | cytosol | 4.2.1.0 | - | -
5-methyl-trans-hex-2-enoyl-ACP:NAD+ oxidoreductase (A-specific) | NADH + H+ + 5-methyl-trans-hex-2-enoyl-ACP => NAD + 5-methyl-hexanoyl-ACP | cytosol | 1.3.1.0 | CABTHER_RS03855 | -
5-methyl-hexanoyl-ACP:malonyl-[acyl-carrier-protein] C-acyltransferase (decarboxylating) | Malonyl-acyl-carrierprotein- + 5-methyl-hexanoyl-ACP => CO2 + ACP + 7-methyl-3-oxo-octanoyl-ACP | cytosol | 2.3.1.0 | CABTHER_RS12405 and CABTHER_RS08025 and CABTHER_RS08975 and CABTHER_RS07700 | -
7-methyl-3-oxo-octanoyl-ACP:NADP+ oxidoreductase | NADPH + H+ + 7-methyl-3-oxo-octanoyl-ACP <=> NADP + 7-methyl-3-hydroxy-octanoyl-ACP | cytosol | 1.1.1.0 | CABTHER_RS12890 and CABTHER_RS02275 and CABTHER_RS06035 and CABTHER_RS14465 and CABTHER_RS02735 and CABTHER_RS08240 and CABTHER_RS03965 | -
7-methyl-3-hydroxy-octanoyl-ACP hydro-lyase | 7-methyl-3-hydroxy-octanoyl-ACP => H2O + 7-methyl-trans-oct-2-enoyl-ACP | cytosol | 4.2.1.0 | - | -
7-methyl-trans-oct-2-enoyl-ACP:NAD+ oxidoreductase (A-specific) | NADH + H+ + 7-methyl-trans-oct-2-enoyl-ACP => NAD + 7-methyl-octanoyl-ACP | cytosol | 1.3.1.0 | CABTHER_RS03855 | -
7-methyl-octanoyl-ACP:malonyl-[acyl-carrier-protein] C-acyltransferase (decarboxylating) | Malonyl-acyl-carrierprotein- + 7-methyl-octanoyl-ACP => CO2 + ACP + 9-methyl-3-oxo-decanoyl-ACP | cytosol | 2.3.1.0 | CABTHER_RS12405 and CABTHER_RS08025 and CABTHER_RS08975 and CABTHER_RS07700 | -
9-methyl-3-oxo-decanoyl-ACP:NADP+ oxidoreductase | NADPH + H+ + 9-methyl-3-oxo-decanoyl-ACP <=> NADP + 9-methyl-3-hydroxy-decanoyl-ACP | cytosol | 1.1.1.0 | CABTHER_RS12890 and CABTHER_RS02275 and CABTHER_RS06035 and CABTHER_RS14465 and CABTHER_RS02735 and CABTHER_RS08240 and CABTHER_RS03965 | -
9-methyl-3-hydroxy-decanoyl-ACP hydro-lyase | 9-methyl-3-hydroxy-decanoyl-ACP => H2O + 9-methyl-trans-dec-2-enoyl-ACP | cytosol | 4.2.1.0 | - | -
9-methyl-trans-dec-2-enoyl-ACP:NAD+ oxidoreductase (A-specific) | NADH + H+ + 9-methyl-trans-dec-2-enoyl-ACP => NAD + 9-methyl-decanoyl-ACP | cytosol | 1.3.1.0 | CABTHER_RS03855 | -
9-methyl-decanoyl-ACP:malonyl-[acyl-carrier-protein] C-acyltransferase (decarboxylating) | Malonyl-acyl-carrierprotein- + 9-methyl-decanoyl-ACP => CO2 + ACP + 11-methyl-3-oxo-dodecanoyl-ACP | cytosol | 2.3.1.0 | CABTHER_RS08975 and CABTHER_RS07700 and CABTHER_RS12405 and CABTHER_RS08025 | -
11-methyl-3-oxo-dodecanoyl-ACP:NADP+ oxidoreductase | NADPH + H+ + 11-methyl-3-oxo-dodecanoyl-ACP <=> NADP + 11-methyl-3-hydroxy-dodecanoyl-ACP | cytosol | 1.1.1.0 | CABTHER_RS12890 and CABTHER_RS02275 and CABTHER_RS06035 and CABTHER_RS14465 and CABTHER_RS02735 and CABTHER_RS08240 and CABTHER_RS03965 | -
11-methyl-3-hydroxy-dodecanoyl-ACP hydro-lyase | 11-methyl-3-hydroxy-dodecanoyl-ACP => H2O + 11-methyl-trans-dodec-2-enoyl-ACP | cytosol | 4.2.1.0 | - | -
11-methyl-trans-dodec-2-enoyl-ACP:NAD+ oxidoreductase (A-specific) | NADH + H+ + 11-methyl-trans-dodec-2-enoyl-ACP => NAD + 11-methyl-dodecanoyl-ACP | cytosol | 1.3.1.0 | CABTHER_RS03855 | -
11-methyl-dodecanoyl-ACP:malonyl-[acyl-carrier-protein] C-acyltransferase (decarboxylating) | Malonyl-acyl-carrierprotein- + 11-methyl-dodecanoyl-ACP => CO2 + ACP + 13-methyl-3-oxo-tetra-decanoyl-ACP | cytosol | 2.3.1.0 | CABTHER_RS08975 and CABTHER_RS07700 and CABTHER_RS12405 and CABTHER_RS08025 | -
13-methyl-3-oxo-tetra-decanoyl-ACP:NADP+ oxidoreductase | NADPH + H+ + 13-methyl-3-oxo-tetra-decanoyl-ACP <=> NADP + 13-methyl-3-hydroxy-tetra-decanoyl-ACP | cytosol | 1.1.1.0 | CABTHER_RS12890 and CABTHER_RS02275 and CABTHER_RS06035 and CABTHER_RS14465 and CABTHER_RS02735 and CABTHER_RS08240 and CABTHER_RS03965 | -
13-methyl-3-hydroxy-tetra-decanoyl-ACP hydro-lyase | 13-methyl-3-hydroxy-tetra-decanoyl-ACP => H2O + 13-methyl-trans-tetra-dec-2-enoyl-ACP | cytosol | 4.2.1.0 | - | -
13-methyl-trans-tetra-dec-2-enoyl-ACP:NAD+ oxidoreductase (A-specific) | NADH + H+ + 13-methyl-trans-tetra-dec-2-enoyl-ACP => NAD + 13-methyl-tetra-decanoyl-ACP | cytosol | 1.3.1.0 | CABTHER_RS03855 | -
13-methyl-tetra-decanoyl-ACP:malonyl-[acyl-carrier-protein] C-acyltransferase (decarboxylating) | Malonyl-acyl-carrierprotein- + 13-methyl-tetra-decanoyl-ACP => CO2 + ACP + 15-methyl-3-oxo-hexa-decanoyl-ACP | cytosol | 2.3.1.0 | CABTHER_RS08975 and CABTHER_RS07700 and CABTHER_RS12405 and CABTHER_RS08025 | -
15-methyl-3-oxo-hexa-decanoyl-ACP:NADP+ oxidoreductase | NADPH + H+ + 15-methyl-3-oxo-hexa-decanoyl-ACP <=> NADP + 15-methyl-3-hydroxy-hexa-decanoyl-ACP | cytosol | 1.1.1.0 | CABTHER_RS12890 and CABTHER_RS02275 and CABTHER_RS06035 and CABTHER_RS14465 and CABTHER_RS02735 and CABTHER_RS08240 and CABTHER_RS03965 | -
15-methyl-3-hydroxy-hexa-decanoyl-ACP hydro-lyase | 15-methyl-3-hydroxy-hexa-decanoyl-ACP => H2O + 15-methyl-trans-hexa-dec-2-enoyl-ACP | cytosol | 4.2.1.0 | - | -
15-methyl-trans-hexa-dec-2-enoyl-ACP:NAD+ oxidoreductase (A-specific) | NADH + H+ + 15-methyl-trans-hexa-dec-2-enoyl-ACP => NAD + 15-methyl-hexa-decanoyl-ACP | cytosol | 1.3.1.0 | CABTHER_RS03855 | -
4-methyl-3-oxo-pentanoyl-ACP:NADP+ oxidoreductase | NADPH + H+ + 4-methyl-3-oxo-pentanoyl-ACP <=> NADP + 4-methyl-3-hydroxy-pentanoyl-ACP | cytosol | 1.1.1.0 | CABTHER_RS12890 and CABTHER_RS02275 and CABTHER_RS06035 and CABTHER_RS14465 and CABTHER_RS02735 and CABTHER_RS08240 and CABTHER_RS03965 | -
4-methyl-3-oxo-hexanoyl-ACP:NADP+ oxidoreductase | NADPH + H+ + 4-methyl-3-oxo-hexanoyl-ACP <=> NADP + 4-methyl-3-hydroxy-hexanoyl-ACP | cytosol | 1.1.1.0 | CABTHER_RS12890 and CABTHER_RS02275 and CABTHER_RS06035 and CABTHER_RS14465 and CABTHER_RS02735 and CABTHER_RS08240 and CABTHER_RS03965 | -